Path2Models BMID000000141215: Atrazine degradation
Organism: Acetobacter pasteurianus IFO 3283-26
3 reactions and 5 genes.
The model assigns no subsystems; reactions are grouped by the KEGG pathway of their KEGG reaction, so a group may be only a fragment of its pathway. Arrows are two-way because the pipeline did not curate directions.

reaction | equation | compartment | EC | gene rule | PMID
MNXR5297_i: Urea amidohydrolase | 2 H(+) + urea + H2O <-> CO(2) + 2 NH4(+) | intracellular | 3.5.1.5 | APA26_23440 or APA26_23450 or APA26_23460 | -
MNXR60338_i: 4-(ethylamino)-2-hydroxy-6-(isopropylamino)-1,3,5-triazine ethylaminohydrolase | H2O + 4-amino-6-chloro-1,3,5-triazin-2-ol <-> 2 H(+) + ammelide + Cl(-) | intracellular | 3.5.99.3 | APA26_12750 or APA26_12810 | -
MNXR6544_i: 4-(Ethylamino)-2-hydroxy-6-(isopropylamino)-1,3,5-triazine ethylaminohydrolase | H(+) + 4-ethylamino-6-isopropylamino-1,3,5-triazin-2-ol + H2O <-> N-isopropylammelide + ethylamine | intracellular | 3.5.99.3 | APA26_12750 or APA26_12810 | -